One subsystem of Filifactor alocis ATCC 35896 (cgj-tang/MAMBO_MCMC_run), a genome-scale metabolic model of Filifactor alocis ATCC 35896: 5 reactions and 7 genes.
The model file names no subsystems; reactions are grouped by the subsystem or pathway that their identifiers have in BiGG, VMH, KEGG or MetaCyc, so a group may be only a fragment of its pathway.

1. cytochrome-c oxidase (2 protons), EC 1.9.3.1
   2 Ferrocytochrome C + 2 H+ + 0.5 O2 → 2 Ferricytochrome c + H2O  (cytosol)
   Genes: g.26890.CDS.1260 [g103]

2. cytochrome oxidase bd (ubiquinol-8: 2 protons), EC 1.10.3.14
   2 H+ [cytosol] + 0.5 O2 [cytosol] + Ubiquinol-8 [cytosol] → H2O [cytosol] + 2 H+ [extracellular] + Ubiquinone-8 [cytosol]
   Genes: Unknown [g4] and Unknown [g4] and g.26890.CDS.1437 [g105] and Unknown [g4] and (g.26890.CDS.1564 [g106] or g.26890.CDS.518 [g107] or g.26890.CDS.1594 [g108]) and Unknown [g4]

3. fumarate reductase, EC 1.3.99.1
   Fumarate + Ubiquinol-8 → Ubiquinone-8 + Succinate  (cytosol)

4. Nitrate reductase (Ubiquinol-8), EC 1.7.99.4
   2 H+ [cytosol] + Nitrate [cytosol] + Ubiquinol-8 [cytosol] → H2O [cytosol] + 2 H+ [extracellular] + Nitrite [cytosol] + Ubiquinone-8 [cytosol]
   Genes: Unknown [g4] and Unknown [g4] and Unknown [g4] and g.26890.CDS.1778 [g251]

5. succinate dehyrdogenase, EC 1.3.99.1
   FADH2 + Ubiquinone-8 ⇌ FAD + Ubiquinol-8  (cytosol)

Subsystem: Oxidative Phosphorylation